Heparan sulfate degradation in Homo sapiens
Subsystem of model_modified (SysBioChalmers/EnzymeConstrained_humanModels), a genome-scale metabolic model of Homo sapiens. It holds 29 reactions and 11 genes.

- H2O + heparan sulfate proteoglycan -> [protein]-L-serine + heparan sulfate, free chain in the lysosome. HMR_7225 (EC 3.2.1.166), encoded by HPSE.
- H2O + heparan sulfate, free chain -> H+ + heparan sulfate, degradation product 1 + sulfate in the lysosome. HMR_7226 (EC 3.1.6.14), encoded by GNS.
- H2O + heparan sulfate, degradation product 1 -> H+ + heparan sulfate, degradation product 2 + sulfate in the lysosome. HMR_7227 (EC 3.10.1.1), encoded by SGSH.
- acetyl-CoA [cytosol] + heparan sulfate, degradation product 2 [lysosome] -> CoA [cytosol] + heparan sulfate, degradation product 3 [lysosome]. HMR_7228 (EC 2.3.1.78), encoded by HGSNAT.
- H2O + heparan sulfate, degradation product 3 -> heparan sulfate, degradation product 4 + N-acetylglucosamine in the lysosome. HMR_7229 (EC 3.2.1.50), encoded by NAGLU.
- H2O + heparan sulfate, degradation product 4 -> heparan sulfate, degradation product 5 + L-iduronic acid in the lysosome. HMR_7230 (EC 3.2.1.76), encoded by IDUA.
- H2O + heparan sulfate, degradation product 5 -> H+ + heparan sulfate, degradation product 6 + sulfate in the lysosome. HMR_7231 (EC 3.1.6.14), encoded by GNS.
- H2O + heparan sulfate, degradation product 6 -> H+ + heparan sulfate, degradation product 7 + sulfate in the lysosome. HMR_7232 (EC 3.10.1.1), encoded by SGSH.
- acetyl-CoA [cytosol] + heparan sulfate, degradation product 7 [lysosome] -> CoA [cytosol] + heparan sulfate, degradation product 8 [lysosome]. HMR_7233 (EC 2.3.1.78), encoded by HGSNAT.
- H2O + heparan sulfate, degradation product 8 -> heparan sulfate, degradation product 9 + N-acetylglucosamine in the lysosome. HMR_7234 (EC 3.2.1.50), encoded by NAGLU.
- H2O + heparan sulfate, degradation product 9 -> glucuronate + heparan sulfate, degradation product 10 in the lysosome. HMR_7235 (EC 3.2.1.31), encoded by GUSB.
- H2O + heparan sulfate, degradation product 10 -> H+ + heparan sulfate, degradation product 11 + sulfate in the lysosome. HMR_7236, no gene assigned.
- H2O + heparan sulfate, degradation product 11 -> H+ + heparan sulfate, degradation product 12 + sulfate in the lysosome. HMR_7237 (EC 3.1.6.14), encoded by GNS.
- H2O + heparan sulfate, degradation product 12 -> H+ + heparan sulfate, degradation product 13 + sulfate in the lysosome. HMR_7238 (EC 3.10.1.1), encoded by SGSH.
- acetyl-CoA [cytosol] + heparan sulfate, degradation product 13 [lysosome] -> CoA [cytosol] + heparan sulfate, degradation product 14 [lysosome]. HMR_7239 (EC 2.3.1.78), encoded by HGSNAT.
- H2O + heparan sulfate, degradation product 14 -> heparan sulfate, degradation product 15 + N-acetylglucosamine in the lysosome. HMR_7240 (EC 3.2.1.50), encoded by NAGLU.
- H2O + heparan sulfate, degradation product 15 -> H+ + heparan sulfate, degradation product 16 + sulfate in the lysosome. HMR_7241 (EC 3.1.6.13), encoded by IDS.
- H2O + heparan sulfate, degradation product 16 -> heparan sulfate, degradation product 17 + L-iduronic acid in the lysosome. HMR_7242 (EC 3.2.1.76), encoded by IDUA.
- H2O + heparan sulfate, degradation product 17 -> H+ + heparan sulfate, degradation product 18 + sulfate in the lysosome. HMR_7243, no gene assigned.
- H2O + heparan sulfate, degradation product 18 -> H+ + heparan sulfate, degradation product 19 + sulfate in the lysosome. HMR_7244 (EC 3.10.1.1), encoded by SGSH.
- acetyl-CoA [cytosol] + heparan sulfate, degradation product 19 [lysosome] -> CoA [cytosol] + heparan sulfate, degradation product 20 [lysosome]. HMR_7245 (EC 2.3.1.78), encoded by HGSNAT.
- H2O + heparan sulfate, degradation product 20 -> heparan sulfate, degradation product 21 + N-acetylglucosamine in the lysosome. HMR_7246 (EC 3.2.1.50), encoded by NAGLU.
- H2O + heparan sulfate, degradation product 21 -> H+ + heparan sulfate, degradation product 22 + sulfate in the lysosome. HMR_7247 (EC 3.1.6.13), encoded by IDS.
- H2O + heparan sulfate, degradation product 22 -> heparan sulfate, degradation product 23 + L-iduronic acid in the lysosome. HMR_7248 (EC 3.2.1.76), encoded by IDUA.
- H2O + heparan sulfate, degradation product 23 -> H+ + heparan sulfate, degradation product 24 + sulfate in the lysosome. HMR_7249, no gene assigned.
- H2O + heparan sulfate, degradation product 24 -> heparan sulfate, degradation product 25 + N-acetylglucosamine in the lysosome. HMR_7250 (EC 3.2.1.50), encoded by NAGLU.
- H2O + hyaluronate -> glucuronate + hyaluronan degradation product 1 in the lysosome. HMR_7571 (EC 3.2.1.31), encoded by GUSB.
- H2O + hyaluronan degradation product 1 -> hyaluronan biosynthesis, precursor 1 + N-acetylglucosamine in the lysosome. HMR_7572 (EC 3.2.1.52), encoded by HEXB or HEXD or HEXA.
- 2 H2O + hyaluronan biosynthesis, precursor 1 -> glucuronate + N-acetylglucosamine in the lysosome. HMR_7573, encoded by GUSB.

Genes: HPSE, GNS, SGSH, HGSNAT, NAGLU, IDUA, GUSB, IDS, HEXB, HEXD, HEXA